A KEGG organism pathway
Organism: Stenotrophomonas sp. LM091 (Prokaryotes > Bacteria > other Gammaproteobacteria > Stenotrophomonas) (part 4 of 7)
Projected from a reference pathway through KEGG orthologs, so not all of it need apply to this organism.

Reaction sequence 53 (genes listed for only part of it):
Step 3: 2-C-Methyl-D-erythritol 4-phosphate <=> 4-(Cytidine 5'-diphospho)-2-C-methyl-D-erythritol. 2-C-Methyl-D-erythritol 4-phosphate + CTP <=> 4-(Cytidine 5'-diphospho)-2-C-methyl-D-erythritol + Diphosphate (R05633, EC 2.7.7.60). Catalysed by 2-C-methyl-D-erythritol 4-phosphate cytidylyltransferase: BIZ42_16560.
Step 4: 4-(Cytidine 5'-diphospho)-2-C-methyl-D-erythritol <=> 2-Phospho-4-(cytidine 5'-diphospho)-2-C-methyl-D-erythritol. 4-(Cytidine 5'-diphospho)-2-C-methyl-D-erythritol + ATP <=> 2-Phospho-4-(cytidine 5'-diphospho)-2-C-methyl-D-erythritol + ADP (R05634, EC 2.7.1.148). Catalysed by 4-diphosphocytidyl-2-C-methyl-D-erythritol kinase: BIZ42_12900.
Step 5: 2-Phospho-4-(cytidine 5'-diphospho)-2-C-methyl-D-erythritol <=> 2-C-Methyl-D-erythritol 2,4-cyclodiphosphate. 2-Phospho-4-(cytidine 5'-diphospho)-2-C-methyl-D-erythritol <=> 2-C-Methyl-D-erythritol 2,4-cyclodiphosphate + CMP (R05637, EC 4.6.1.12). Catalysed by 2-C-methyl-D-erythritol 2,4-cyclodiphosphate synthase: BIZ42_16565.
Step 6: 2-C-Methyl-D-erythritol 2,4-cyclodiphosphate <=> 1-Hydroxy-2-methyl-2-butenyl 4-diphosphate. 2-C-Methyl-D-erythritol 2,4-cyclodiphosphate + 2 Reduced ferredoxin <=> 1-Hydroxy-2-methyl-2-butenyl 4-diphosphate + H2O + 2 Oxidized ferredoxin (R08689, EC 1.17.7.1). Catalysed by (E)-4-hydroxy-3-methylbut-2-enyl-diphosphate synthase: BIZ42_16915. Alternatively: 1-Hydroxy-2-methyl-2-butenyl 4-diphosphate + H2O + Oxidized flavodoxin <=> 2-C-Methyl-D-erythritol 2,4-cyclodiphosphate + Reduced flavodoxin (R10859, EC 1.17.7.3). Catalysed by (E)-4-hydroxy-3-methylbut-2-enyl-diphosphate synthase: BIZ42_16915.
Step 7: 1-Hydroxy-2-methyl-2-butenyl 4-diphosphate <=> Isopentenyl diphosphate. 1-Hydroxy-2-methyl-2-butenyl 4-diphosphate + 2 Reduced ferredoxin + 2 H+ <=> Isopentenyl diphosphate + 2 Oxidized ferredoxin + H2O (R05884, EC 1.17.7.4). Catalysed by 4-hydroxy-3-methylbut-2-en-1-yl diphosphate reductase: BIZ42_14810.
Step 8: Isopentenyl diphosphate <=> Dimethylallyl diphosphate. Reaction R01123. No gene is listed for this step.

Reaction sequence 54 (genes listed for only part of it):
Step 1: Malonyl-[acyl-carrier protein] <=> Malonyl-[acp] methyl ester. S-Adenosyl-L-methionine + Malonyl-[acyl-carrier protein] <=> S-Adenosyl-L-homocysteine + Malonyl-[acp] methyl ester (R09543, EC 2.1.1.197). Catalysed by malonyl-CoA O-methyltransferase: BIZ42_08475.
Step 2: Malonyl-[acp] methyl ester <=> 3-Ketoglutaryl-[acp] methyl ester. Malonyl-[acp] methyl ester + Malonyl-[acyl-carrier protein] <=> 3-Ketoglutaryl-[acp] methyl ester + CO2 + Acyl-carrier protein (R10115, EC 2.3.1.179, 2.3.1.41). Catalysed by 3-oxoacyl-[acyl-carrier-protein] synthase I: BIZ42_08800, BIZ42_11720; 3-oxoacyl-[acyl-carrier-protein] synthase II: BIZ42_01885, BIZ42_08785, BIZ42_13825.
Step 3: 3-Ketoglutaryl-[acp] methyl ester <=> 3-Hydroxyglutaryl-[acp] methyl ester. 3-Ketoglutaryl-[acp] methyl ester + NADPH + H+ <=> 3-Hydroxyglutaryl-[acp] methyl ester + NADP+ (R10116, EC 1.1.1.100). Catalysed by 3-oxoacyl-[acyl-carrier protein] reductase: BIZ42_08470, BIZ42_08790, BIZ42_10905, fabG.
Step 4: 3-Hydroxyglutaryl-[acp] methyl ester <=> Enoylglutaryl-[acp] methyl ester. 3-Hydroxyglutaryl-[acp] methyl ester <=> Enoylglutaryl-[acp] methyl ester + H2O (R10117, EC 4.2.1.59). Catalysed by 3-hydroxyacyl-[acyl-carrier-protein] dehydratase: BIZ42_15375.
Step 5: Enoylglutaryl-[acp] methyl ester <=> Glutaryl-[acp] methyl ester. Reaction R10118. No gene is listed for this step.
Step 6: Glutaryl-[acp] methyl ester <=> 3-Ketopimeloyl-[acp] methyl ester. Glutaryl-[acp] methyl ester + Malonyl-[acyl-carrier protein] <=> 3-Ketopimeloyl-[acp] methyl ester + CO2 + Acyl-carrier protein (R10119, EC 2.3.1.179, 2.3.1.41). Catalysed by 3-oxoacyl-[acyl-carrier-protein] synthase I: BIZ42_08800, BIZ42_11720; 3-oxoacyl-[acyl-carrier-protein] synthase II: BIZ42_01885, BIZ42_08785, BIZ42_13825.
Step 7: 3-Ketopimeloyl-[acp] methyl ester <=> 3-Hydroxypimeloyl-[acp] methyl ester. 3-Ketopimeloyl-[acp] methyl ester + NADPH + H+ <=> 3-Hydroxypimeloyl-[acp] methyl ester + NADP+ (R10120, EC 1.1.1.100). Catalysed by 3-oxoacyl-[acyl-carrier protein] reductase: BIZ42_08470, BIZ42_08790, BIZ42_10905, fabG.
Step 8: 3-Hydroxypimeloyl-[acp] methyl ester <=> Enoylpimeloyl-[acp] methyl ester. 3-Hydroxypimeloyl-[acp] methyl ester <=> Enoylpimeloyl-[acp] methyl ester + H2O (R10121, EC 4.2.1.59). Catalysed by 3-hydroxyacyl-[acyl-carrier-protein] dehydratase: BIZ42_15375.
Step 9: Enoylpimeloyl-[acp] methyl ester <=> Pimeloyl-[acyl-carrier protein] methyl ester. Reaction R10122. No gene is listed for this step.
Step 10: Pimeloyl-[acyl-carrier protein] methyl ester <=> Pimeloyl-[acyl-carrier protein]. Pimeloyl-[acyl-carrier protein] methyl ester + H2O <=> Pimeloyl-[acyl-carrier protein] + Methanol (R09725, EC 3.1.1.85). Catalysed by pimeloyl-[acyl-carrier protein] methyl ester esterase: BIZ42_08465.

Reaction sequence 55 (genes listed for only part of it):
Step 1: Chorismate <=> 4-Hydroxybenzoate. 4-Hydroxybenzoate + Pyruvate <=> Chorismate (R01302, EC 4.1.3.40). Catalysed by chorismate lyase / 3-hydroxybenzoate synthase: BIZ42_08875.
Step 2: 4-Hydroxybenzoate + all-trans-Polyprenyl diphosphate <=> 4-Hydroxy-3-polyprenylbenzoate. all-trans-Polyprenyl diphosphate + 4-Hydroxybenzoate <=> 4-Hydroxy-3-polyprenylbenzoate + Diphosphate (R05000, EC 2.5.1.39). Catalysed by 4-hydroxybenzoate polyprenyltransferase: BIZ42_08385.
Step 3: 4-Hydroxy-3-polyprenylbenzoate <=> 2-Polyprenylphenol. Reaction R04985. No gene is listed for this step.
Step 4: 2-Polyprenylphenol <=> 2-Polyprenyl-6-hydroxyphenol. Reaction R08768. No gene is listed for this step.
Step 5: 2-Polyprenyl-6-hydroxyphenol <=> 2-Polyprenyl-6-methoxyphenol. 2-Polyprenyl-6-hydroxyphenol + S-Adenosyl-L-methionine <=> 2-Polyprenyl-6-methoxyphenol + S-Adenosyl-L-homocysteine (R08769, EC 2.1.1.222). Catalysed by 2-polyprenyl-6-hydroxyphenyl methylase / 3-demethylubiquinone-9 3-methyltransferase: BIZ42_03345.
Step 6: 2-Polyprenyl-6-methoxyphenol <=> 2-Methoxy-6-all-trans-polyprenyl-1,4-benzoquinol. 2-Polyprenyl-6-methoxyphenol + Oxygen <=> 2-Methoxy-6-all-trans-polyprenyl-1,4-benzoquinol + H2O (R12658, EC 1.14.13.-). Catalysed by 2-octaprenyl-6-methoxyphenol hydroxylase: BIZ42_12685.
Step 7: 2-Methoxy-6-all-trans-polyprenyl-1,4-benzoquinol <=> 5-Methoxy-2-methyl-3-(all-trans-polyprenyl)benzene-1,4-diol. S-Adenosyl-L-methionine + 2-Methoxy-6-all-trans-polyprenyl-1,4-benzoquinol <=> S-Adenosyl-L-homocysteine + 5-Methoxy-2-methyl-3-(all-trans-polyprenyl)benzene-1,4-diol (R09737, EC 2.1.1.201). Catalysed by demethylmenaquinone methyltransferase / 2-methoxy-6-polyprenyl-1,4-benzoquinol methylase: BIZ42_06895.
Step 8: 5-Methoxy-2-methyl-3-(all-trans-polyprenyl)benzene-1,4-diol <=> 3-Demethylubiquinol. 5-Methoxy-2-methyl-3-(all-trans-polyprenyl)benzene-1,4-diol + Reduced acceptor + Oxygen <=> 3-Demethylubiquinol + Acceptor + H2O (R12067, EC 1.14.99.60). Catalysed by 3-demethoxyubiquinol 3-hydroxylase: BIZ42_12690; 3-demethoxyubiquinol 3-hydroxylase: BIZ42_08050.
Step 9: 3-Demethylubiquinol <=> Ubiquinol. S-Adenosyl-L-methionine + 3-Demethylubiquinol <=> S-Adenosyl-L-homocysteine + Ubiquinol (R12657, EC 2.1.1.64). Catalysed by 2-polyprenyl-6-hydroxyphenyl methylase / 3-demethylubiquinone-9 3-methyltransferase: BIZ42_03345.

Reaction sequence 56 (genes listed for only part of it):
Step 1: L-Tryptophan <=> L-Formylkynurenine. L-Tryptophan + Oxygen <=> L-Formylkynurenine (R00678, EC 1.13.11.11). Catalysed by tryptophan 2,3-dioxygenase: BIZ42_08235.
Step 2: L-Formylkynurenine <=> L-Kynurenine. Reaction R01959. No gene is listed for this step.
Step 3: L-Kynurenine <=> 3-Hydroxy-L-kynurenine. L-Kynurenine + Oxygen + NADPH + H+ <=> 3-Hydroxy-L-kynurenine + NADP+ + H2O (R01960, EC 1.14.13.9). Catalysed by kynurenine 3-monooxygenase: BIZ42_02600.
Step 4: 3-Hydroxy-L-kynurenine <=> 3-Hydroxyanthranilate. 3-Hydroxy-L-kynurenine + H2O <=> 3-Hydroxyanthranilate + L-Alanine (R02668, EC 3.7.1.3). Catalysed by kynureninase: BIZ42_02595.
Step 5: 3-Hydroxyanthranilate <=> 2-Amino-3-carboxymuconate semialdehyde. 3-Hydroxyanthranilate + Oxygen <=> 2-Amino-3-carboxymuconate semialdehyde (R02665, EC 1.13.11.6). Catalysed by 3-hydroxyanthranilate 3,4-dioxygenase: BIZ42_02590.
Step 6: 2-Amino-3-carboxymuconate semialdehyde <=> Quinolinate. Quinolinate + H2O <=> 2-Amino-3-carboxymuconate semialdehyde (R04293). Non-enzymatic.
Step 7: Quinolinate <=> Nicotinate D-ribonucleotide. Nicotinate D-ribonucleotide + Diphosphate + CO2 <=> Quinolinate + 5-Phospho-alpha-D-ribose 1-diphosphate (R03348, EC 2.4.2.19). Catalysed by nicotinate-nucleotide pyrophosphorylase (carboxylating): BIZ42_15930.
Step 8: Nicotinate D-ribonucleotide <=> Deamino-NAD+. ATP + Nicotinate D-ribonucleotide <=> Diphosphate + Deamino-NAD+ (R03005, EC 2.7.7.18). Catalysed by nicotinate-nucleotide adenylyltransferase: BIZ42_04160.
Step 9: Deamino-NAD+ <=> NAD+. ATP + Deamino-NAD+ + L-Glutamine + H2O <=> AMP + Diphosphate + NAD+ + L-Glutamate (R00257, EC 6.3.5.1). Catalysed by NAD+ synthase (glutamine-hydrolysing): BIZ42_05420.

Reaction sequence 57:
Step 1: L-Glutamine <=> Carbamoyl phosphate. 2 ATP + L-Glutamine + HCO3- + H2O <=> 2 ADP + Orthophosphate + L-Glutamate + Carbamoyl phosphate (R00575, EC 6.3.5.5). Catalysed by carbamoyl-phosphate synthase large subunit: BIZ42_18295; carbamoyl-phosphate synthase small subunit: BIZ42_18285.
Step 2: Carbamoyl phosphate <=> N-Carbamoyl-L-aspartate. Carbamoyl phosphate + L-Aspartate <=> Orthophosphate + N-Carbamoyl-L-aspartate (R01397, EC 2.1.3.2). Catalysed by aspartate carbamoyltransferase catalytic subunit: BIZ42_14055.
Step 3: N-Carbamoyl-L-aspartate <=> (S)-Dihydroorotate. (S)-Dihydroorotate + H2O <=> N-Carbamoyl-L-aspartate (R01993, EC 3.5.2.3). Catalysed by dihydroorotase: BIZ42_03325.
Step 4: (S)-Dihydroorotate <=> Orotate. (S)-Dihydroorotate + Quinone <=> Orotate + Hydroquinone (R01868, EC 1.3.5.2). Catalysed by dihydroorotate dehydrogenase: BIZ42_17850.
Step 5: Orotate + 5-Phospho-alpha-D-ribose 1-diphosphate <=> Orotidine 5'-phosphate. Orotidine 5'-phosphate + Diphosphate <=> Orotate + 5-Phospho-alpha-D-ribose 1-diphosphate (R01870, EC 2.4.2.10). Catalysed by orotate phosphoribosyltransferase: BIZ42_11035.
Step 6: Orotidine 5'-phosphate <=> UMP. Orotidine 5'-phosphate <=> UMP + CO2 (R00965, EC 4.1.1.23). Catalysed by orotidine-5'-phosphate decarboxylase: BIZ42_09885.

Reaction sequence 58 (genes listed for only part of it):
Step 1: p-Xylene <=> 4-Methylbenzyl alcohol. Reaction R05288. No gene is listed for this step.
Step 2: 4-Methylbenzyl alcohol <=> p-Tolualdehyde. 4-Methylbenzyl alcohol + NAD+ <=> p-Tolualdehyde + NADH + H+ (R05282, EC 1.1.1.90). Catalysed by aryl-alcohol dehydrogenase: BIZ42_07025.
Step 3: p-Tolualdehyde <=> Toluate. p-Tolualdehyde + NADP+ + H2O <=> Toluate + NADPH + H+ (R05289, EC 1.2.1.28). Catalysed by benzaldehyde dehydrogenase (NAD): BIZ42_07030.
Step 4: New starting compound: o-Xylene <=> 2-Methylbenzyl alcohol. Reaction R05442. No gene is listed for this step.
Step 5: 2-Methylbenzyl alcohol <=> 2-Methylbenzaldehyde. 2-Methylbenzyl alcohol + NAD+ <=> 2-Methylbenzaldehyde + NADH + H+ (R05348, EC 1.1.1.90). Catalysed by aryl-alcohol dehydrogenase: BIZ42_07025.
Step 6: 2-Methylbenzaldehyde <=> o-Toluate. 2-Methylbenzaldehyde + NADP+ + H2O <=> o-Toluate + NADPH + H+ (R05663, EC 1.2.1.28). Catalysed by benzaldehyde dehydrogenase (NAD): BIZ42_07030.
Step 7: New starting compound: m-Xylene <=> 3-Methylbenzyl alcohol. Reaction R05443. No gene is listed for this step.
Step 8: 3-Methylbenzyl alcohol <=> 3-Methylbenzaldehyde. 3-Methylbenzyl alcohol + NAD+ <=> 3-Methylbenzaldehyde + NADH + H+ (R05347, EC 1.1.1.90). Catalysed by aryl-alcohol dehydrogenase: BIZ42_07025.
Step 9: 3-Methylbenzaldehyde <=> m-Methylbenzoate. 3-Methylbenzaldehyde + NADP+ + H2O <=> m-Methylbenzoate + NADPH + H+ (R05664, EC 1.2.1.28). Catalysed by benzaldehyde dehydrogenase (NAD): BIZ42_07030.

Reaction sequence 59 (genes listed for only part of it):
Step 1: Sulfur-carrier protein <=> Adenylyl-[sulfur-carrier protein]. Reaction R07459. No gene is listed for this step.
Step 2: Adenylyl-[sulfur-carrier protein] <=> Thiocarboxy-[sulfur-carrier protein]. Reaction R07461. No gene is listed for this step.
Step 3: New starting compound: L-Tyrosine <=> Iminoglycine. Reaction R10246. No gene is listed for this step.
Step 4: 1-Deoxy-D-xylulose 5-phosphate + Iminoglycine + Thiocarboxy-[sulfur-carrier protein] <=> 2-[(2R,5Z)-2-Carboxy-4-methylthiazol-5(2H)-ylidene]ethyl phosphate. 1-Deoxy-D-xylulose 5-phosphate + Iminoglycine + Thiocarboxy-[sulfur-carrier protein] <=> 2-[(2R,5Z)-2-Carboxy-4-methylthiazol-5(2H)-ylidene]ethyl phosphate + Sulfur-carrier protein + 2 H2O (R10247, EC 2.8.1.10). Catalysed by thiazole synthase: BIZ42_05510.
Step 5: 2-[(2R,5Z)-2-Carboxy-4-methylthiazol-5(2H)-ylidene]ethyl phosphate <=> 2-(2-Carboxy-4-methylthiazol-5-yl)ethyl phosphate. Reaction R09977. No gene is listed for this step.
Step 6: New starting compound: Aminoimidazole ribotide <=> 4-Amino-2-methyl-5-(phosphooxymethyl)pyrimidine. Aminoimidazole ribotide + S-Adenosyl-L-methionine <=> 4-Amino-2-methyl-5-(phosphooxymethyl)pyrimidine + 5'-Deoxyadenosine + L-Methionine + Formate + CO (R03472, EC 4.1.99.17). Catalysed by phosphomethylpyrimidine synthase: BIZ42_06095.
Step 7: 4-Amino-2-methyl-5-(phosphooxymethyl)pyrimidine <=> 4-Amino-5-hydroxymethyl-2-methylpyrimidine diphosphate. ATP + 4-Amino-2-methyl-5-(phosphooxymethyl)pyrimidine <=> ADP + 4-Amino-5-hydroxymethyl-2-methylpyrimidine diphosphate (R04509, EC 2.7.4.7). Catalysed by hydroxymethylpyrimidine/phosphomethylpyrimidine kinase: BIZ42_16735.
Step 8: 4-Amino-5-hydroxymethyl-2-methylpyrimidine diphosphate + 2-(2-Carboxy-4-methylthiazol-5-yl)ethyl phosphate <=> Thiamin monophosphate. 4-Amino-5-hydroxymethyl-2-methylpyrimidine diphosphate + 2-(2-Carboxy-4-methylthiazol-5-yl)ethyl phosphate <=> Thiamin monophosphate + Diphosphate + CO2 (R10712, EC 2.5.1.3). Catalysed by thiamine-phosphate pyrophosphorylase: BIZ42_05915.
Step 9: Thiamin monophosphate <=> Thiamin diphosphate. ATP + Thiamin monophosphate <=> ADP + Thiamin diphosphate (R00617, EC 2.7.4.16). Catalysed by thiamine-monophosphate kinase: BIZ42_12260.

Reaction sequence 60 (genes listed for only part of it):
Step 1: D-Erythrose 4-phosphate <=> 4-Phospho-D-erythronate. Reaction R01825. No gene is listed for this step.
Step 2: 4-Phospho-D-erythronate <=> 2-Oxo-3-hydroxy-4-phosphobutanoate. Reaction R04210. No gene is listed for this step.
Step 3: 2-Oxo-3-hydroxy-4-phosphobutanoate <=> O-Phospho-4-hydroxy-L-threonine. O-Phospho-4-hydroxy-L-threonine + 2-Oxoglutarate <=> 2-Oxo-3-hydroxy-4-phosphobutanoate + L-Glutamate (R05085, EC 2.6.1.52). Catalysed by phosphoserine aminotransferase: BIZ42_02380.
Step 4: O-Phospho-4-hydroxy-L-threonine <=> 2-Amino-3-oxo-4-phosphonooxybutyrate. O-Phospho-4-hydroxy-L-threonine + NAD+ <=> 2-Amino-3-oxo-4-phosphonooxybutyrate + NADH + H+ (R05681, EC 1.1.1.262). Catalysed by 4-hydroxythreonine-4-phosphate dehydrogenase: BIZ42_12655.
Step 5: 2-Amino-3-oxo-4-phosphonooxybutyrate <=> 3-Amino-2-oxopropyl phosphate. 2-Amino-3-oxo-4-phosphonooxybutyrate <=> 3-Amino-2-oxopropyl phosphate + CO2 (R07406, EC 1.1.1.262). Catalysed by 4-hydroxythreonine-4-phosphate dehydrogenase: BIZ42_12655.
Step 6: 3-Amino-2-oxopropyl phosphate <=> Pyridoxine phosphate. 3-Amino-2-oxopropyl phosphate + 1-Deoxy-D-xylulose 5-phosphate <=> Pyridoxine phosphate + Orthophosphate + 2 H2O (R05838, EC 2.6.99.2). Catalysed by pyridoxine 5-phosphate synthase: BIZ42_09530.
Step 7: Pyridoxine phosphate <=> Pyridoxal phosphate. Pyridoxine phosphate + Oxygen <=> Hydrogen peroxide + Pyridoxal phosphate (R00278, EC 1.4.3.5). Catalysed by pyridoxamine 5'-phosphate oxidase: BIZ42_04775.

Reaction sequence 61 (genes listed for only part of it):
Step 1: D-Glucose 1-phosphate <=> ADP-glucose. Reaction R00948. No gene is listed for this step.
Step 2: ADP-glucose <=> Amylose. ADP-glucose + Amylose <=> ADP + Amylose (R02421, EC 2.4.1.21). Catalysed by starch synthase: BIZ42_00765.
Step 3: Amylose <=> Starch (R02110, EC 2.4.1.18). Catalysed by 1,4-alpha-glucan branching enzyme: BIZ42_00760.
Step 4: Starch <=> Maltodextrin. Starch + n H2O <=> (n+1) Maltodextrin (R11261, EC 3.2.1.68). Catalysed by isoamylase: BIZ42_00740.
Step 5: Maltodextrin <=> 1-alpha-D-[(1->4)-alpha-D-Glucosyl](n-1)-alpha-D-glucopyranoside (R01824, EC 5.4.99.15). Catalysed by (1->4)-alpha-D-glucan 1-alpha-D-glucosylmutase: BIZ42_00745.
Step 6: 1-alpha-D-[(1->4)-alpha-D-Glucosyl](n-1)-alpha-D-glucopyranoside <=> alpha,alpha-Trehalose. 1-alpha-D-[(1->4)-alpha-D-Glucosyl](n-1)-alpha-D-glucopyranoside + H2O <=> alpha,alpha-Trehalose + Maltodextrin (R11256, EC 3.2.1.141). Catalysed by maltooligosyltrehalose trehalohydrolase: BIZ42_00755.

Reaction sequence 62 (genes listed for only part of it):
Step 1: AMP <=> IMP. Reaction R00181. No gene is listed for this step.
Step 2: IMP <=> Inosine. IMP + H2O <=> Inosine + Orthophosphate (R01126, EC 3.1.3.5). Catalysed by 5'-nucleotidase: BIZ42_02620; 5'/3'-nucleotidase: BIZ42_16580.
Step 3: From the substrate of step 1: AMP <=> Adenosine. AMP + H2O <=> Adenosine + Orthophosphate (R00183, EC 3.1.3.5). Catalysed by 5'-nucleotidase: BIZ42_02620; 5'/3'-nucleotidase: BIZ42_16580.
Step 4: Adenosine <=> Inosine. Adenosine + H2O <=> Inosine + Ammonia (R01560, EC 3.5.4.4). Catalysed by purine-nucleoside/S-methyl-5'-thioadenosine phosphorylase / adenosine deaminase: BIZ42_05400.
Step 5: Inosine <=> Hypoxanthine. Inosine + Orthophosphate <=> Hypoxanthine + alpha-D-Ribose 1-phosphate (R01863, EC 2.4.2.1). Catalysed by purine-nucleoside/S-methyl-5'-thioadenosine phosphorylase / adenosine deaminase: BIZ42_05400.
Step 6: Hypoxanthine <=> Xanthine. Reaction R01768 or R01769. No gene is listed for this step.
Step 7: Xanthine <=> Urate. Reaction R02103 or R02107. No gene is listed for this step.

Reaction sequence 63 (genes listed for only part of it):
Step 1: Tetrahydrofolate <=> 5,10-Methylenetetrahydrofolate. 5,10-Methylenetetrahydrofolate + Glycine + H2O <=> Tetrahydrofolate + L-Serine (R00945, EC 2.1.2.1). Catalysed by glycine hydroxymethyltransferase: glyA (BIZ42_12220).
Step 2: 5,10-Methylenetetrahydrofolate <=> 5,10-Methenyltetrahydrofolate. 5,10-Methylenetetrahydrofolate + NADP+ <=> 5,10-Methenyltetrahydrofolate + NADPH (R01220, EC 1.5.1.5). Catalysed by methylenetetrahydrofolate dehydrogenase (NADP+) / methenyltetrahydrofolate cyclohydrolase: BIZ42_17685.
Step 3: 5,10-Methenyltetrahydrofolate <=> 10-Formyltetrahydrofolate. 5,10-Methenyltetrahydrofolate + H2O <=> 10-Formyltetrahydrofolate + H+ (R01655, EC 3.5.4.9). Catalysed by methylenetetrahydrofolate dehydrogenase (NADP+) / methenyltetrahydrofolate cyclohydrolase: BIZ42_17685.
Step 4: 10-Formyltetrahydrofolate <=> Tetrahydrofolate. Reaction R00943. No gene is listed for this step.

Reaction sequence 64 (genes listed for only part of it):
Step 1: Pyruvate <=> (R)-2-Methylmalate. Reaction R07399. No gene is listed for this step.
Step 2: (R)-2-Methylmalate <=> 2-Methylmaleate. (R)-2-Methylmalate <=> 2-Methylmaleate + H2O (R03896, EC 4.2.1.35). Catalysed by 3-isopropylmalate/(R)-2-methylmalate dehydratase large subunit: BIZ42_06135; 3-isopropylmalate/(R)-2-methylmalate dehydratase small subunit: BIZ42_06140.
Step 3: 2-Methylmaleate <=> D-erythro-3-Methylmalate. 2-Methylmaleate + H2O <=> D-erythro-3-Methylmalate (R03898, EC 4.2.1.35). Catalysed by 3-isopropylmalate/(R)-2-methylmalate dehydratase large subunit: BIZ42_06135; 3-isopropylmalate/(R)-2-methylmalate dehydratase small subunit: BIZ42_06140.
Step 4: D-erythro-3-Methylmalate <=> 2-Oxobutanoate. 2-Oxobutanoate + CO2 + NADH + H+ <=> D-erythro-3-Methylmalate + NAD+ (R00994, EC 1.1.1.85). Catalysed by 3-isopropylmalate dehydrogenase: BIZ42_06145.

Reaction sequence 65 (genes listed for only part of it):
Step 1: 5-(2-Hydroxyethyl)-4-methylthiazole <=> 4-Methyl-5-(2-phosphooxyethyl)thiazole. Reaction R04448. No gene is listed for this step.
Step 2: New starting compound: 4-Amino-5-hydroxymethyl-2-methylpyrimidine <=> 4-Amino-2-methyl-5-(phosphooxymethyl)pyrimidine. ATP + 4-Amino-5-hydroxymethyl-2-methylpyrimidine <=> ADP + 4-Amino-2-methyl-5-(phosphooxymethyl)pyrimidine (R03471, EC 2.7.1.49). Catalysed by hydroxymethylpyrimidine/phosphomethylpyrimidine kinase: BIZ42_16735.
Step 3: 4-Amino-2-methyl-5-(phosphooxymethyl)pyrimidine <=> 4-Amino-5-hydroxymethyl-2-methylpyrimidine diphosphate. Reaction R04509 (BIZ42_16735), as in step 7 of reaction sequence 59.
Step 4: 4-Amino-5-hydroxymethyl-2-methylpyrimidine diphosphate + 4-Methyl-5-(2-phosphooxyethyl)thiazole <=> Thiamin monophosphate. 4-Amino-5-hydroxymethyl-2-methylpyrimidine diphosphate + 4-Methyl-5-(2-phosphooxyethyl)thiazole <=> Diphosphate + Thiamin monophosphate (R03223, EC 2.5.1.3). Catalysed by thiamine-phosphate pyrophosphorylase: BIZ42_05915.

Reaction sequence 66 (genes listed for only part of it):
Step 1: 3-Phospho-D-glycerate <=> 3-Phosphonooxypyruvate. 3-Phospho-D-glycerate + NAD+ <=> 3-Phosphonooxypyruvate + NADH + H+ (R01513, EC 1.1.1.95). Catalysed by D-3-phosphoglycerate dehydrogenase / 2-oxoglutarate reductase: BIZ42_18190.
Step 2: 3-Phosphonooxypyruvate <=> O-Phospho-L-serine. O-Phospho-L-serine + 2-Oxoglutarate <=> 3-Phosphonooxypyruvate + L-Glutamate (R04173, EC 2.6.1.52). Catalysed by phosphoserine aminotransferase: BIZ42_02380.
Step 3: O-Phospho-L-serine <=> L-Serine. Reaction R00582. No gene is listed for this step.

Reaction sequence 67 (genes listed for only part of it):
Step 1: Dimethylallyl diphosphate + Isopentenyl diphosphate <=> Geranyl diphosphate. Dimethylallyl diphosphate + Isopentenyl diphosphate <=> Diphosphate + Geranyl diphosphate (R01658, EC 2.5.1.1). Catalysed by farnesyl diphosphate synthase: BIZ42_04095.
Step 2: Geranyl diphosphate + Isopentenyl diphosphate <=> trans,trans-Farnesyl diphosphate. Geranyl diphosphate + Isopentenyl diphosphate <=> Diphosphate + trans,trans-Farnesyl diphosphate (R02003, EC 2.5.1.10). Catalysed by farnesyl diphosphate synthase: BIZ42_04095.
Step 3: trans,trans-Farnesyl diphosphate + Isopentenyl diphosphate <=> Geranylgeranyl diphosphate. Reaction R02061. No gene is listed for this step.

Reaction sequence 68 (genes listed for only part of it):
Step 1: Toluene <=> Benzyl alcohol. Reaction R02550. No gene is listed for this step.
Step 2: Benzyl alcohol <=> Benzaldehyde. Benzyl alcohol + NAD+ <=> Benzaldehyde + NADH + H+ (R01763, EC 1.1.1.90). Catalysed by aryl-alcohol dehydrogenase: BIZ42_07025.
Step 3: Benzaldehyde <=> Benzoate. Benzaldehyde + NAD+ + H2O <=> Benzoate + NADH + H+ (R01419, EC 1.2.1.28). Catalysed by benzaldehyde dehydrogenase (NAD): BIZ42_07030.

Reaction sequence 69 (genes listed for only part of it):
Step 1: Octanoyl-[acp] <=> [Lipoyl-carrier protein E2]-N6-octanoyl-L-lysine. Reaction R12427. No gene is listed for this step.
Step 2: [Lipoyl-carrier protein E2]-N6-octanoyl-L-lysine <=> Enzyme N6-(dihydrolipoyl)lysine. [Lipoyl-carrier protein E2]-N6-octanoyl-L-lysine + [Fe-S] cluster scaffold protein carrying a [4Fe-4S]2+ cluster + 2 S-Adenosyl-L-methionine + 2 Reduced [2Fe-2S] ferredoxin + 8 H+ <=> Enzyme N6-(dihydrolipoyl)lysine + [Fe-S] cluster scaffold protein + 2 Hydrogen sulfide + 4 Fe2+ + 2 L-Methionine + 2 5'-Deoxyadenosine + 2 Oxidized [2Fe-2S] ferredoxin (R12423, EC 2.8.1.8). Catalysed by lipoyl synthase: BIZ42_06795.
Step 3: From the substrate of step 1: Octanoyl-[acp] <=> [Glycine cleavage system H]-N6-octanoyl-L-lysine. Reaction R12428. No gene is listed for this step.
Step 4: [Glycine cleavage system H]-N6-octanoyl-L-lysine <=> Dihydrolipoylprotein. [Glycine cleavage system H]-N6-octanoyl-L-lysine + [Fe-S] cluster scaffold protein carrying a [4Fe-4S]2+ cluster + 2 S-Adenosyl-L-methionine + 2 Reduced [2Fe-2S] ferredoxin + 8 H+ <=> Dihydrolipoylprotein + [Fe-S] cluster scaffold protein + 2 Hydrogen sulfide + 4 Fe2+ + 2 L-Methionine + 2 5'-Deoxyadenosine + 2 Oxidized [2Fe-2S] ferredoxin (R12424, EC 2.8.1.8). Catalysed by lipoyl synthase: BIZ42_06795.

Reaction sequence 70 (genes listed for only part of it):
Step 1: GMP <=> Guanosine. GMP + H2O <=> Guanosine + Orthophosphate (R01227, EC 3.1.3.5). Catalysed by 5'-nucleotidase: BIZ42_02620; 5'/3'-nucleotidase: BIZ42_16580.
Step 2: Guanosine <=> Guanine. Guanosine + Orthophosphate <=> Guanine + alpha-D-Ribose 1-phosphate (R02147, EC 2.4.2.1). Catalysed by purine-nucleoside/S-methyl-5'-thioadenosine phosphorylase / adenosine deaminase: BIZ42_05400.
Step 3: Guanine <=> Xanthine. Reaction R01676. No gene is listed for this step.
Step 4: Xanthine <=> Urate. Reaction R02103 or R02107. No gene is listed for this step.

Reaction sequence 71 (genes listed for only part of it):
Step 1: UDP-N-acetyl-alpha-D-glucosamine <=> UDP-N-acetyl-2-amino-2-deoxy-D-glucuronate. UDP-N-acetyl-alpha-D-glucosamine + 2 NAD+ + H2O <=> UDP-N-acetyl-2-amino-2-deoxy-D-glucuronate + 2 NADH + 2 H+ (R00421, EC 1.1.1.136). Catalysed by UDP-N-acetyl-D-glucosamine/UDP-N-acetyl-D-galactosamine dehydrogenase: BIZ42_16450.
Step 2: UDP-N-acetyl-2-amino-2-deoxy-D-glucuronate <=> UDP-N-acetyl-D-galactosaminuronic acid. Reaction R08706. No gene is listed for this step.
Step 3: From the substrate of step 1: UDP-N-acetyl-alpha-D-glucosamine <=> UDP-N-acetyl-D-galactosamine. Reaction R00418. No gene is listed for this step.
Step 4: UDP-N-acetyl-D-galactosamine <=> UDP-N-acetyl-D-galactosaminuronic acid. UDP-N-acetyl-D-galactosamine + 2 NAD+ + H2O <=> UDP-N-acetyl-D-galactosaminuronic acid + 2 NADH + 2 H+ (R06894, EC 1.1.1.-). Catalysed by UDP-N-acetyl-D-glucosamine/UDP-N-acetyl-D-galactosamine dehydrogenase: BIZ42_16450.

Further reactions:
* 3-Oxopropanoate <=> 3-Hydroxypropanoate. 3-Hydroxypropanoate + NADP+ <=> 3-Oxopropanoate + NADPH + H+ (R09289, EC 1.1.1.-). Catalysed by 3-hydroxypropanoate dehydrogenase: BIZ42_11385.
* 3-Hydroxypropionyl-CoA <=> Propenoyl-CoA. 3-Hydroxypropionyl-CoA <=> Propenoyl-CoA + H2O (R03045, EC 4.2.1.17). Catalysed by 3-hydroxyacyl-CoA dehydrogenase / enoyl-CoA hydratase / 3-hydroxybutyryl-CoA epimerase: BIZ42_04515.
* Propenoyl-CoA <=> Propanoyl-CoA. Propanoyl-CoA + NADP+ <=> Propenoyl-CoA + NADPH + H+ (R00919, EC 1.3.1.-). Catalysed by acrylyl-CoA reductase (NADPH): BIZ42_01335, BIZ42_04695.
* 2-Hydroxymuconate <=> gamma-Oxalocrotonate (R03966, EC 5.3.2.6). Catalysed by 4-oxalocrotonate tautomerase: BIZ42_01945.
* 2-Hydroxy-2,4-pentadienoate <=> 4-Hydroxy-2-oxopentanoate. 2-Hydroxy-2,4-pentadienoate + H2O <=> 4-Hydroxy-2-oxopentanoate (R02601, EC 4.2.1.80). Catalysed by 2-keto-4-pentenoate hydratase: BIZ42_09735.
* 2-Hydroxy-5-methyl-cis,cis-muconate <=> 2-Oxo-5-methyl-cis-muconate (R05389, EC 5.3.2.6). Catalysed by 4-oxalocrotonate tautomerase: BIZ42_01945.
* 3-Oxo-OPC8-CoA <=> OPC6-CoA. OPC6-CoA + Acetyl-CoA <=> CoA + 3-Oxo-OPC8-CoA (R07891, EC 2.3.1.16). Catalysed by acetyl-CoA acyltransferase: BIZ42_17625.
* 3-Oxo-OPC6-CoA <=> OPC4-CoA. OPC4-CoA + Acetyl-CoA <=> CoA + 3-Oxo-OPC6-CoA (R07895, EC 2.3.1.16). Catalysed by acetyl-CoA acyltransferase: BIZ42_17625.
* 3-Oxo-OPC4-CoA <=> (+)-7-Isojasmonic acid CoA. (+)-7-Isojasmonic acid CoA + Acetyl-CoA <=> CoA + 3-Oxo-OPC4-CoA (R07899, EC 2.3.1.16). Catalysed by acetyl-CoA acyltransferase: BIZ42_17625.
* Acetoacetyl-CoA <=> (R)-3-Hydroxybutanoyl-CoA. (R)-3-Hydroxybutanoyl-CoA + NADP+ <=> Acetoacetyl-CoA + NADPH + H+ (R01977, EC 1.1.1.36). Catalysed by acetoacetyl-CoA reductase: BIZ42_03395, BIZ42_06285.
* 2-Oxoglutarate <=> L-Glutamate. L-Glutamate + NADP+ + H2O <=> 2-Oxoglutarate + Ammonia + NADPH + H+ (R00248, EC 1.4.1.13, 1.4.1.4). Catalysed by glutamate dehydrogenase (NADP+): BIZ42_06150; glutamate synthase (NADPH) large chain: BIZ42_09935; glutamate synthase (NADPH) small chain: BIZ42_09930.
* Uroporphyrinogen III <=> Precorrin 2. 2 S-Adenosyl-L-methionine + Uroporphyrinogen III <=> 2 S-Adenosyl-L-homocysteine + Precorrin 2 (R03194, EC 2.1.1.107). Catalysed by uroporphyrin-III C-methyltransferase: BIZ42_10200.
* 5-Oxopentanoate <=> Glutarate. 5-Oxopentanoate + NAD+ + H2O <=> Glutarate + NADH + H+ (R02401, EC 1.2.1.20). Catalysed by succinate-semialdehyde dehydrogenase / glutarate-semialdehyde dehydrogenase: BIZ42_00275, BIZ42_15845.
* Glutaryl-CoA <=> Crotonoyl-CoA. Glutaryl-CoA + Electron-transferring flavoprotein <=> Crotonoyl-CoA + Reduced electron-transferring flavoprotein + CO2 (R02488, EC 1.3.8.6). Catalysed by glutaryl-CoA dehydrogenase: BIZ42_10260.
* Chorismate <=> Isochorismate (R01717, EC 5.4.4.2). Catalysed by isochorismate synthase: BIZ42_00695.
* 1,4-Dihydroxy-2-naphthoyl-CoA <=> 1,4-Dihydroxy-2-naphthoate. 1,4-Dihydroxy-2-naphthoyl-CoA + H2O <=> 1,4-Dihydroxy-2-naphthoate + CoA (R07262, EC 3.1.2.28). Catalysed by 1,4-dihydroxy-2-naphthoyl-CoA hydrolase: BIZ42_10095.
* L-Lysine <=> D-Lysine (R00460, EC 5.1.1.10). Catalysed by amino-acid racemase: BIZ42_05650.
* L-2-Aminoadipate 6-semialdehyde <=> L-2-Aminoadipate (R13037). Catalysed by L-aminoadipate-semialdehyde dehydrogenase: BIZ42_17870.
* 2-Oxoadipate <=> (R)-2-Hydroxyglutarate. 2-Oxoadipate + Oxygen <=> (R)-2-Hydroxyglutarate + CO2 (R13011, EC 1.13.11.93). Catalysed by 2-oxoadipate dioxygenase/decarboxylase: BIZ42_11340.
* Hydroxypyruvate <=> D-Glycerate. D-Glycerate + NAD+ <=> Hydroxypyruvate + NADH + H+ (R01388, EC 1.1.1.81). Catalysed by glyoxylate/hydroxypyruvate/2-ketogluconate reductase: BIZ42_03890.
* alpha-D-Glucose 6-phosphate <=> beta-D-Glucose 6-phosphate (R02739, EC 5.1.3.15, 5.3.1.9). Catalysed by glucose-6-phosphate 1-epimerase: BIZ42_09255; glucose-6-phosphate isomerase: BIZ42_16890.
* 2-Phosphoglycolate <=> Glycolate. 2-Phosphoglycolate + H2O <=> Glycolate + Orthophosphate (R01334, EC 3.1.3.18). Catalysed by phosphoglycolate phosphatase: BIZ42_05620, BIZ42_11750.
* Hydroxypyruvate <=> D-Glycerate. D-Glycerate + NADP+ <=> Hydroxypyruvate + NADPH + H+ (R01392, EC 1.1.1.79, 1.1.1.81). Catalysed by glyoxylate/hydroxypyruvate/2-ketogluconate reductase: BIZ42_03890.
* D-Glycerate <=> 3-Phospho-D-glycerate. ATP + D-Glycerate <=> ADP + 3-Phospho-D-glycerate (R01514, EC 2.7.1.31). Catalysed by D-glycerate 3-kinase: BIZ42_04780.
* Demethylmenaquinol <=> Menaquinol. Demethylmenaquinol + S-Adenosyl-L-methionine <=> Menaquinol + S-Adenosyl-L-homocysteine (R09736, EC 2.1.1.163). Catalysed by demethylmenaquinone methyltransferase / 2-methoxy-6-polyprenyl-1,4-benzoquinol methylase: BIZ42_06895.
* D-Xylulose <=> D-Xylulose 5-phosphate. ATP + D-Xylulose <=> ADP + D-Xylulose 5-phosphate (R01639, EC 2.7.1.17). Catalysed by xylulokinase: BIZ42_16840.
* Cob(II)yrinate a,c diamide <=> Adenosyl cobyrinate a,c diamide. 2 ATP + 2 Cob(II)yrinate a,c diamide + [Reduced NADPH---hemoprotein reductase] <=> 2 Triphosphate + 2 Adenosyl cobyrinate a,c diamide + [Oxidized NADPH---hemoprotein reductase] (R12184, EC 2.5.1.17). Catalysed by cob(I)alamin adenosyltransferase: BIZ42_12675.
* trans-Cinnamate <=> cis-3-(3-Carboxyethenyl)-3,5-cyclohexadiene-1,2-diol. trans-Cinnamate + Oxygen + NADH + H+ <=> cis-3-(3-Carboxyethenyl)-3,5-cyclohexadiene-1,2-diol + NAD+ (R06783, EC 1.14.12.19). Catalysed by 3-phenylpropionate/trans-cinnamate dioxygenase ferredoxin component: BIZ42_14290.

The pathway described above: Metabolic pathways - Stenotrophomonas sp. LM091
KEGG pathway slm01100
